Cardiolipin Biosynthesis CL(18:0/18:1(9Z)/18:2(9Z,12Z)/18:3(9Z,12Z,15Z)) (SMP0099129, PW100152)

Organism: Drosophila melanogaster
Category: Metabolite Pathway / Metabolic

Summary
Cardiolipin (CL) is an important component of the inner mitochondrial membrane where it constitutes about 20% of the total lipid composition. It is essential for the optimal function of numerous enzymes that are involved in mitochondrial energy metabolism (Wikipedia). Cardiolipin biosynthesis occurs mainly in the mitochondria, but there also exists an alternative synthesis route for CDP-diacylglycerol that takes place in the endoplasmic reticulum. This second route may supplement this pathway. All membrane-localized enzymes are coloured dark green in the image. First, dihydroxyacetone phosphate (or glycerone phosphate) from glycolysis is used by the cytosolic enzyme glycerol-3-phosphate dehydrogenase [NAD(+)] to synthesize sn-glycerol 3-phosphate. Second, the mitochondrial outer membrane enzyme glycerol-3-phosphate acyltransferase esterifies an acyl-group to the sn-1 position of sn-glycerol 3-phosphate to form 1-acyl-sn-glycerol 3-phosphate (lysophosphatidic acid or LPA). Third, the enzyme 1-acyl-sn-glycerol-3-phosphate acyltransferase converts LPA into phosphatidic acid (PA or 1,2-diacyl-sn-glycerol 3-phosphate) by esterifying an acyl-group to the sn-2 position of the glycerol backbone. PA is then transferred to the inner mitochondrial membrane to continue cardiolipin synthesis. Fourth, magnesium-dependent phosphatidate cytidylyltransferase catalyzes the conversion of PA into CDP-diacylglycerol. Fifth, CDP-diacylglycerol--glycerol-3-phosphate 3-phosphatidyltransferase synthesizes phosphatidylglycerophosphate (PGP). Sixth, phosphatidylglycerophosphatase and protein-tyrosine phosphatase dephosphorylates PGP to form phosphatidylglycerol (PG). Last, cardiolipin synthase catalyzes the synthesis of cardiolipin by transferring a phosphatidyl group from a second CDP-diacylglycerol to PG. It requires a divalent metal cation cofactor.

Proteins
Phosphatidate cytidylyltransferase (CdsA-RA, B6IDT4); BcDNA.GH07066 (mino, Q9Y137); 1-acyl-sn-glycerol-3-phosphate acyltransferase (Agpat1, Q9VYJ4); Glycerol-3-phosphate dehydrogenase [NAD(+)], cytoplasmic (Gpdh, Q9VML0); CDP-diacylglycerol--glycerol-3-phosphate 3-phosphatidyltransferase (PL D, Q9VE36); Phosphatidylglycerophosphatase and protein-tyrosine phosphatase 1 (PTPMT1, Q9VCI6); Probable cardiolipin synthase (CMP-forming) (CLS, Q9VBN4)

Metabolites
CDP-DG(18:0/18:1(9Z)); CDP-DG(18:2(9Z,12Z)/18:3(9Z,12Z,15Z)); CL(18:0/18:1(9Z)/18:2(9Z,12Z)/18:3(9Z,12Z,15Z)); Coenzyme A; Cytidine monophosphate; Cytidine triphosphate; Dihydroxyacetone phosphate; Glycerol 3-phosphate; Hydrogen Ion; LPA(18:0/0:0); NAD; NADH; Oleoyl-CoA; PA(18:0/18:1(9Z)); PG(18:0/18:1(9Z)); PGP(18:0/18:1(9Z)); Phosphate; Pyrophosphate; Stearoyl-CoA; Water

Reactions and transport
1. NADH + Dihydroxyacetone phosphate + Hydrogen Ion => NAD + Glycerol 3-phosphate; enzyme: Glycerol-3-phosphate dehydrogenase [NAD(+)], cytoplasmic (Gpdh)
2. Stearoyl-CoA + Glycerol 3-phosphate => Coenzyme A + LPA(18:0/0:0); enzyme: BcDNA.GH07066 (mino)
3. LPA(18:0/0:0) + Oleoyl-CoA => Coenzyme A + PA(18:0/18:1(9Z)); enzyme: 1-acyl-sn-glycerol-3-phosphate acyltransferase (Agpat1)
4. Transport: PA(18:0/18:1(9Z)) [Mitochondrial Outer Membrane] => PA(18:0/18:1(9Z)) [Mitochondrial Inner Membrane]
5. Cytidine triphosphate + PA(18:0/18:1(9Z)) => CDP-DG(18:0/18:1(9Z)) + Pyrophosphate; enzyme: Phosphatidate cytidylyltransferase (CdsA-RA); EC 2.7.7.41
6. CDP-DG(18:0/18:1(9Z)) + Glycerol 3-phosphate => Cytidine monophosphate + PGP(18:0/18:1(9Z)); enzyme: CDP-diacylglycerol--glycerol-3-phosphate 3-phosphatidyltransferase (PL D); EC 2.7.8.5
7. Water + PGP(18:0/18:1(9Z)) => PG(18:0/18:1(9Z)) + Phosphate; enzyme: Phosphatidylglycerophosphatase and protein-tyrosine phosphatase 1 (PTPMT1)
8. PG(18:0/18:1(9Z)) + CDP-DG(18:2(9Z,12Z)/18:3(9Z,12Z,15Z)) => Cytidine monophosphate + CL(18:0/18:1(9Z)/18:2(9Z,12Z)/18:3(9Z,12Z,15Z)); enzyme: Probable cardiolipin synthase (CMP-forming) (CLS)

Linked pathways
Glycolysis via Dihydroxyacetone phosphate

References
PMID 21676256, PMID 22409430, PMID 21985965, PMID 10731132, PMID 12537568, PMID 12537572